A KEGG organism pathway
Organism: Enterococcus faecalis Symbioflor 1 (Prokaryotes > Bacteria > Bacilli > Enterococcus)
Genes are placed on KEGG's reference pathway by orthology. The organism may not use every step.

[Interactions and regulation (reference wiring, genes placed by orthology)]
* EFS1_2541 [agrC] activates agrA by phosphorylation.
* agrA induces expression of agrA and EFS1_2541 [agrC].
* EFS1_1005 [luxS] is linked to R-THMF (relation type not given).

[Genes]
* EFS1_0449: tagatose 1,6-diphosphate aldolase [K01635; EC 4.1.2.40]
* lacD (EFS1_0543): tagatose 1,6-diphosphate aldolase [K01635; EC 4.1.2.40]
* EFS1_1615: tagatose 1,6-diphosphate aldolase [K01635; EC 4.1.2.40]
* EFS1_2533: peptide ABC transporter, ATP-binding protein [K02031]
* EFS1_2532: peptide ABC transporter, ATP-binding protein [K02032]
* EFS1_2531: peptide ABC transporter, permease protein [K02033]
* EFS1_2530: peptide ABC transporter, permease protein [K02034]
* EFS1_2529: peptide ABC transporter, substrate-binding protein [K02035]
* potA (EFS1_1044): spermidine/putrescine ABC transporter, ATP-binding protein [K02052]
* potC (EFS1_1043): spermidine/putrescine ABC transporter, permease protein [K02053]
* potB (EFS1_1042): spermidine/putrescine ABC transporter, permease protein [K02054]
* potD (EFS1_1045): spermidine/putrescine ABC transporter, substrate-binding protein [K02055]
* secA (EFS1_1574): protein translocase subunit secA [K03070; EC 7.4.2.8]
* secE (EFS1_2194): preprotein translocase subunit SecE [K03073]
* secG (EFS1_2093): preprotein translocase subunit SecG [K03075]
* secY (EFS1_0169): preprotein translocase subunit SecY [K03076]
* ffh (EFS1_1455): signal recognition particle protein [K03106; EC 3.6.5.4]
* ftsY (EFS1_2525): fused signal recognition particle receptor [K03110]
* EFS1_0723: preprotein translocase subunit YajC [K03210]
* EFS1_1005: S-ribosylhomocysteine lyase/Autoinducer-2 production protein LuxS [K07173; EC 4.4.1.21]
* EFS1_2541: ATPase/histidine kinase/DNA gyrase B/HSP90 domain protein [K07706; EC 2.7.13.3]
* agrA (EFS1_2540): two-component system, LytTR family, response regulator AgrA [K07707]
* oppF (EFS1_0737): oligopeptide ABC transporter, ATP-binding protein [K10823]
* EFS1_0059: pheromone binding protein [K15580]
* EFS1_0474: pheromone binding domain protein [K15580]
* EFS1_0646: pheromone binding protein, putative [K15580]
* oppA-1 (EFS1_0732): oligopeptide ABC transporter, substrate-binding protein [K15580]
* EFS1_0887: pheromone binding protein [K15580]
* EFS1_1266: pheromone binding protein [K15580]
* EFS1_1601: pheromone binding protein [K15580]
* EFS1_2190: pheromone binding protein [K15580]
* EFS1_2476: pheromone binding protein [K15580]
* EFS1_2513: pheromone binding protein [K15580]
* oppB-1 (EFS1_0734): oligopeptide ABC transporter, permease protein [K15581]
* oppC-1 (EFS1_0735): oligopeptide ABC transporter, permease protein [K15582]
* oppD (EFS1_0736): oligopeptide ABC transporter, ATP-binding protein [K15583]
* EFS1_0483: amino acid permease family protein [K20265]
* EFS1_0579: amino acid permease family protein [K20265]
* EFS1_2665: sex pheromone cAD1 [K20379]
* EFS1_0397: aggregation substance [K20382]

Name of this pathway: Quorum sensing - Enterococcus faecalis Symbioflor 1
KEGG pathway efs02024
Class: Cellular Processes > Cellular community - prokaryotes
